One subsystem of Path2Models BMID000000141500, a genome-scale metabolic model of Enterobacter cloacae (strain SCF1): 3 reactions and 4 genes.
The model assigns no subsystems; reactions are grouped by the KEGG pathway of their KEGG reaction, so a group may be only a fragment of its pathway. Arrows are two-way because the pipeline did not curate directions.

1. retinol:NAD+ oxidoreductase, EC 1.1.1.1, 1.1.1.105
   H(+) + NADH(2-) + retinal ⇌ all-trans-retinol + NAD(+)  (intracellular)
   Genes: Entcl_2245

2. retinol: NADP+ oxidoreductase, EC 1.1.1.-, 1.1.1.105, 1.1.1.300
   H(+) + retinal + NADPH ⇌ all-trans-retinol + NADP(+)  (intracellular)
   Genes: Entcl_2245

3. retinyl-palmitate palmitohydrolase, EC 3.1.1.-, 3.1.1.1, 3.1.1.13, 3.1.1.21, 3.1.1.3, 3.1.1.64
   H2O + all-trans-retinyl palmitate ⇌ H(+) + palmitate + all-trans-retinol  (intracellular)
   Genes: MetaCyc_GH9V_1323_MONOMER or MetaCyc_GH9V_2272_MONOMER or MetaCyc_GH9V_4052_MONOMER

Subsystem: Retinol metabolism